One subsystem of Model Exported from COBRA Toolbox (hongzhonglu/yeast_GEM_multi_omics_analysis), a genome-scale metabolic model of Saccharomyces cerevisiae S288C: 9 reactions.

1. dipeptidase
   H2O + Gly-Met -> L-methionine + L-glycine  (cytoplasm)

2. dipeptidase
   H2O + Ala-Asp -> L-aspartate + L-alanine  (cytoplasm)

3. L-alanyl-gamma-L-glutamate peptidase
   H2O + Ala-Glu -> L-glutamate + L-alanine  (cytoplasm)

4. cytosol nonspecific dipeptidase
   H2O + Ala-Gln -> L-glutamine + L-alanine  (cytoplasm)

5. Cytosol non-specific dipeptidase
   H2O + Ala-His -> L-histidine + L-alanine  (cytoplasm)

6. Cytosol non-specific dipeptidase
   H2O + Ala-Thr -> L-alanine + L-threonine  (cytoplasm)

7. Cytosol non-specific dipeptidase
   H2O + Gly-Asn -> L-asparagine + L-glycine  (cytoplasm)

8. Cytosol non-specific dipeptidase
   H2O + Gly-Gln -> L-glutamine + L-glycine  (cytoplasm)

9. cytosol nonspecific dipeptidase
   H2O + Gly-Glu -> L-glutamate + L-glycine  (cytoplasm)

Subsystem: Dipeptidases